One subsystem of v4.1.2 (Halion1/dFBA-Y.lipo), a genome-scale metabolic model of Yarrowia lipolytica: 5 reactions and 7 genes.

reaction | equation | compartment | EC | gene rule | PMID
adenylate cyclase | ATP -> 3',5'-cyclic AMP + diphosphate | cytoplasm | 4.6.1.1 | YALI0B18759g | -
catalase | 2 hydrogen peroxide -> 2 H2O + oxygen | cytoplasm | 1.11.1.6 | YALI0E34265g or YALI0E34749g or YALI0F30987g | 3536508
catalase | 2 hydrogen peroxide -> 2 H2O + oxygen | peroxisome | 1.11.1.6 | YALI0E34265g or YALI0E34749g or YALI0F30987g | 9931255
NAD nucleosidase nuclear | H2O + NAD -> ADP-ribose + H+ + nicotinamide | nucleus | 3.5.1.- | YALI0C23034g or YALI0F11583g | 17482543
nicotinamidase | H2O + nicotinamide -> ammonium + nicotinate | cytoplasm | 3.5.1.19 | YALI0A21153g | -

Subsystem: Longevity regulating pathway - multiple species